Pantothenate and CoA biosynthesis in Acinetobacter baumannii strain 405416.6
Subsystem of iCN718 strain model 405416.6, a genome-scale metabolic model of Acinetobacter baumannii strain 405416.6. It holds 11 reactions and 10 genes.

1. Acetolactate synthase, EC 2.2.1.6
   H+ + 2 Pyruvate -> (S)-2-Acetolactate + CO2  (cytosol)
   Genes: ABAYE2836 or (ABAYE3239 and ABAYE3240)

2. 3-methyl-2-oxobutanoate hydroxymethyltransferase, EC 2.1.2.11
   3-Methyl-2-oxobutanoate + H2O + 5,10-Methylenetetrahydrofolate -> 2-Dehydropantoate + 5,6,7,8-Tetrahydrofolate  (cytosol)
   Genes: ABAYE3175

3. 2-dehydropantoate 2-reductase, EC 1.1.1.169
   2-Dehydropantoate + H+ + NADPH -> NADP+ + (R)-Pantoate  (cytosol)
   Genes: ABAYE3238

4. Pantoate---beta-alanine ligase, EC 6.3.2.1
   Beta-Alanine + ATP C10H12N5O13P3 + (R)-Pantoate -> AMP C10H12N5O7P + 2 H+ + (R)-Pantothenate + Diphosphate  (cytosol)
   Genes: ABAYE3174

5. Pantothenate kinase, EC 2.7.1.33
   ATP C10H12N5O13P3 + (R)-Pantothenate -> D-4'-Phosphopantothenate + ADP C10H12N5O10P2 + H+  (cytosol)
   Genes: ABAYE3016

6. Phosphopantothenate-cysteine ligase, EC 6.3.2.5
   D-4'-Phosphopantothenate + CTP C9H12N3O14P3 + L-Cysteine -> N-((R)-4-Phosphopantothenoyl)-L-cysteine + CMP C9H12N3O8P + H+ + Diphosphate  (cytosol)
   Genes: ABAYE0524

7. Phosphopantothenoylcysteine decarboxylase, EC 4.1.1.36
   N-((R)-4-Phosphopantothenoyl)-L-cysteine + H+ -> CO2 + Pantetheine 4'-phosphate  (cytosol)
   Genes: ABAYE0524

8. Pantetheine-phosphate adenylyltransferase, EC 2.7.7.3
   ATP C10H12N5O13P3 + H+ + Pantetheine 4'-phosphate -> Dephospho-CoA + Diphosphate  (cytosol)
   Genes: ABAYE2969

9. Dephospho-CoA kinase, EC 2.7.1.24
   ATP C10H12N5O13P3 + Dephospho-CoA -> ADP C10H12N5O10P2 + CoA + H+  (cytosol)
   Genes: ABAYE3447

10. ATP:pantothenoyl-L-cysteine 4'-phosphotransferase, EC 2.7.1.33
   ATP C10H12N5O13P3 + N-Pantothenoylcysteine -> N-((R)-4-Phosphopantothenoyl)-L-cysteine + ADP C10H12N5O10P2 + H+  (cytosol)
   Genes: ABAYE3016

11. ATP:pantetheine 4'-phosphotransferase, EC 2.7.1.33, 2.7.1.34
   ATP C10H12N5O13P3 + Pantetheine -> ADP C10H12N5O10P2 + H+ + Pantetheine 4'-phosphate  (cytosol)
   Genes: ABAYE3016